gamma-resorcylate degradation I in an organism or community that the file does not name
Subsystem of Rectum.out.p_ctg.gfa.seq.fa.len.circular.fa.192 (ParkinsonLab/ChickenGIT_modeling), a genome-scale metabolic model of an organism or community that the file does not name. It holds 3 reactions and 1 gene.

1. 3-oxoadipate:NAD+ oxidoreductase (rxn02141_c0), EC 1.3.1.32
   H+ + NADH + Maleylacetate → NAD + 3-Oxoadipate  (cytosol)
   Genes: Rectum_out_p_ctg_gfa_seq_fa_len_circular_154177_155604
   KEGG R02988; MetaNetX MNXR107871

2. 3-oxoadipate:NADP+ oxidoreductase (rxn02142_c0), EC 1.3.1.32
   H+ + NADPH + Maleylacetate → NADP + 3-Oxoadipate  (cytosol)
   Genes: Rectum_out_p_ctg_gfa_seq_fa_len_circular_154177_155604
   KEGG R02989; MetaNetX MNXR107872

3. maleylacetate reductase (rxn16086_c0), EC 1.3.1.32
   H+ + NADH + 5-Methylmaleylacetate → NAD + 2-Methyl-3-oxoadipate  (cytosol)
   Genes: Rectum_out_p_ctg_gfa_seq_fa_len_circular_154177_155604